Aminobenzoate degradation in Neisseria meningitidis serogroup A / serotype 4A (strain Z2491)
Subsystem of Path2Models BMID000000141916, a genome-scale metabolic model of Neisseria meningitidis serogroup A / serotype 4A (strain Z2491). It holds 1 reaction and 1 gene.
The model assigns no subsystems; reactions are grouped by the KEGG pathway of their KEGG reaction, so a group may be only a fragment of its pathway. Arrows are two-way because the pipeline did not curate directions.

1. Nitrile aminohydrolase (MNXR9872_i), EC 3.5.5.1, 3.5.5.5, 3.5.5.7
   2 H2O + benzonitrile <-> NH4(+) + benzoate  (intracellular)
   Genes: NMA2044